# Terpenoid backbone biosynthesis - Lactiplantibacillus plantarum ST-III
KEGG pathway lps00900
Organism: Lactiplantibacillus plantarum ST-III (Prokaryotes > Bacteria > Bacilli > Lactiplantibacillus)
Genes are placed on KEGG's reference pathway by orthology. The organism may not use every step.
Class: Metabolism > Metabolism of terpenoids and polyketides

## C10-C20 isoprenoid biosynthesis, bacteria (module M00364, complete in this genome)
1. Dimethylallyl diphosphate + Isopentenyl diphosphate => Geranyl diphosphate. Dimethylallyl diphosphate + Isopentenyl diphosphate <=> Diphosphate + Geranyl diphosphate (R01658, EC 2.5.1.1). Catalysed by geranylgeranyl diphosphate synthase, type II: ispA (LPST_C1268).
2. Geranyl diphosphate + Isopentenyl diphosphate => trans,trans-Farnesyl diphosphate. Geranyl diphosphate + Isopentenyl diphosphate <=> Diphosphate + trans,trans-Farnesyl diphosphate (R02003, EC 2.5.1.10). Catalysed by geranylgeranyl diphosphate synthase, type II: ispA.
3. trans,trans-Farnesyl diphosphate + Isopentenyl diphosphate => Geranylgeranyl diphosphate. trans,trans-Farnesyl diphosphate + Isopentenyl diphosphate <=> Diphosphate + Geranylgeranyl diphosphate (R02061, EC 2.5.1.29). Catalysed by geranylgeranyl diphosphate synthase, type II: ispA.

## C5 isoprenoid biosynthesis, mevalonate pathway (module M00095, partly present)
1. Acetyl-CoA <=> Acetoacetyl-CoA. Reaction R00238. No gene is listed for this step.
2. Acetoacetyl-CoA + Acetyl-CoA => (S)-3-Hydroxy-3-methylglutaryl-CoA. (S)-3-Hydroxy-3-methylglutaryl-CoA + CoA <=> Acetyl-CoA + H2O + Acetoacetyl-CoA (R01978, EC 2.3.3.10). Catalysed by hydroxymethylglutaryl-CoA synthase: mvaS (LPST_C1654).
3. (S)-3-Hydroxy-3-methylglutaryl-CoA => (R)-Mevalonate. Reaction R02082. No gene is listed for this step.
4. (R)-Mevalonate => (R)-5-Phosphomevalonate. ATP + (R)-Mevalonate <=> ADP + (R)-5-Phosphomevalonate (R02245, EC 2.7.1.36). Catalysed by mevalonate kinase: mvaK1 (LPST_C1388).
5. (R)-5-Phosphomevalonate => (R)-5-Diphosphomevalonate. ATP + (R)-5-Phosphomevalonate <=> ADP + (R)-5-Diphosphomevalonate (R03245, EC 2.7.4.2). Catalysed by phosphomevalonate kinase: mvaK2 (LPST_C1386).
6. (R)-5-Diphosphomevalonate => Isopentenyl diphosphate. ATP + (R)-5-Diphosphomevalonate <=> ADP + Orthophosphate + Isopentenyl diphosphate + CO2 (R01121, EC 4.1.1.33). Catalysed by diphosphomevalonate decarboxylase: mvaD (LPST_C1387).
7. Isopentenyl diphosphate <=> Dimethylallyl diphosphate (R01123, EC 5.3.3.2). Catalysed by isopentenyl-diphosphate Delta-isomerase: idi1 (LPST_C1385).

## Further reactions
- (S)-3-Hydroxy-3-methylglutaryl-CoA <=> (R)-Mevalonate. (R)-Mevalonate + CoA + 2 NAD+ <=> (S)-3-Hydroxy-3-methylglutaryl-CoA + 2 NADH + 2 H+ (R02081, EC 1.1.1.88). Catalysed by hydroxymethylglutaryl-CoA reductase: mvaA (LPST_C0374).
- D-Glyceraldehyde 3-phosphate + Pyruvate <=> 1-Deoxy-D-xylulose 5-phosphate. Pyruvate + D-Glyceraldehyde 3-phosphate <=> 1-Deoxy-D-xylulose 5-phosphate + CO2 (R05636, EC 2.2.1.7). Catalysed by 1-deoxy-D-xylulose-5-phosphate synthase: dxs (LPST_C2148).
- 4-(Cytidine 5'-diphospho)-2-C-methyl-D-erythritol => 2-Phospho-4-(cytidine 5'-diphospho)-2-C-methyl-D-erythritol. 4-(Cytidine 5'-diphospho)-2-C-methyl-D-erythritol + ATP <=> 2-Phospho-4-(cytidine 5'-diphospho)-2-C-methyl-D-erythritol + ADP (R05634, EC 2.7.1.148). Catalysed by 4-diphosphocytidyl-2-C-methyl-D-erythritol kinase: ipk (LPST_C0386).
- trans,trans-Farnesyl diphosphate => di-trans,poly-cis-Undecaprenyl diphosphate. trans,trans-Farnesyl diphosphate + 8 Isopentenyl diphosphate <=> di-trans,poly-cis-Undecaprenyl diphosphate + 8 Diphosphate (R06447, EC 2.5.1.31). Catalysed by undecaprenyl diphosphate synthase: uppS (LPST_C1641).

## Modules complete in this genome
- C10-C20 isoprenoid biosynthesis, bacteria (M00364)
